AGORA2 Lactobacillus brevis ATCC 367: Glutamate metabolism
Organism: Lactobacillus brevis ATCC 367
3 reactions and 4 genes.
Reactions are grouped by the subsystem they have in other AGORA2 strains.

1. glutamate racemase (GLUR), EC 5.1.1.3
   D-Glutamate <-> L-glutamate  (cytoplasm)
   Genes: 387344.13.peg.1145

2. Glutamine Synthetase (GLNS), EC 6.3.1.2
   ATP + L-glutamate + Ammonium -> ADP + L-glutamine + H+ + phosphate  (cytoplasm)
   Genes: 387344.13.peg.963

3. Glutamate Decarboxylase (GLUDC), EC 4.1.1.15
   L-glutamate + H+ -> 4-Aminobutanoate + CO2  (cytoplasm)
   Genes: 387344.13.peg.1744 or 387344.13.peg.80

Genes: 387344.13.peg.963, 387344.13.peg.1744, 387344.13.peg.80, 387344.13.peg.1145